A KEGG organism pathway
Organism: Desulfosarcina ovata subsp. sediminis (Prokaryotes > Bacteria > Thermodesulfobacteriota > Desulfosarcina)
Projected from a reference pathway through KEGG orthologs, so not all of it need apply to this organism.

[Reaction sequence 1]
1. Acetyl-CoA + Oxaloacetate <=> Citrate. Citrate + CoA <=> Acetyl-CoA + H2O + Oxaloacetate (R00351, EC 2.3.3.1, 2.3.3.5). Catalysed by citrate synthase: DSCO28_35940, gltA (DSCO28_58130).
2. Citrate => Isocitrate. Citrate <=> cis-Aconitate + H2O (R01325, EC 4.2.1.3). Catalysed by aconitate hydratase: acoA_2 (DSCO28_09410). Then: Isocitrate <=> cis-Aconitate + H2O (R01900, EC 4.2.1.3). Catalysed by aconitate hydratase: acoA_2. Alternatively: Citrate <=> Isocitrate (R01324, EC 4.2.1.3). Catalysed by aconitate hydratase: acoA_2.
3. Isocitrate => 2-Oxoglutarate. Isocitrate + NADP+ <=> Oxalosuccinate + NADPH + H+ (R01899, EC 1.1.1.42). Catalysed by isocitrate dehydrogenase: icd (DSCO28_54190). Then: Oxalosuccinate <=> 2-Oxoglutarate + CO2 (R00268, EC 1.1.1.42). Catalysed by isocitrate dehydrogenase: icd. Alternatively: Isocitrate + NADP+ <=> 2-Oxoglutarate + CO2 + NADPH + H+ (R00267, EC 1.1.1.42). Catalysed by isocitrate dehydrogenase: icd.
4. 2-Oxoglutarate + Enzyme N6-(lipoyl)lysine => [Dihydrolipoyllysine-residue succinyltransferase] S-succinyldihydrolipoyllysine. 2-Oxoglutarate + Thiamin diphosphate <=> 3-Carboxy-1-hydroxypropyl-ThPP + CO2 (R00621, EC 1.2.4.2). Catalysed by 2-oxoglutarate dehydrogenase E1 component: sucA (DSCO28_50140). Then: 3-Carboxy-1-hydroxypropyl-ThPP + Enzyme N6-(lipoyl)lysine <=> [Dihydrolipoyllysine-residue succinyltransferase] S-succinyldihydrolipoyllysine + Thiamin diphosphate (R03316, EC 1.2.4.2). Catalysed by 2-oxoglutarate dehydrogenase E1 component: sucA. Alternatively: 2-Oxoglutarate + Enzyme N6-(lipoyl)lysine <=> [Dihydrolipoyllysine-residue succinyltransferase] S-succinyldihydrolipoyllysine + CO2 (R01700, EC 1.2.4.2). Catalysed by 2-oxoglutarate dehydrogenase E1 component: sucA.
5. [Dihydrolipoyllysine-residue succinyltransferase] S-succinyldihydrolipoyllysine => Succinyl-CoA + Enzyme N6-(dihydrolipoyl)lysine. Succinyl-CoA + Enzyme N6-(dihydrolipoyl)lysine <=> CoA + [Dihydrolipoyllysine-residue succinyltransferase] S-succinyldihydrolipoyllysine (R02570, EC 2.3.1.61). Catalysed by 2-oxoglutarate dehydrogenase E2 component (dihydrolipoamide succinyltransferase): sucB (DSCO28_50150).
6. Enzyme N6-(dihydrolipoyl)lysine => Enzyme N6-(lipoyl)lysine. Enzyme N6-(dihydrolipoyl)lysine + NAD+ <=> Enzyme N6-(lipoyl)lysine + NADH + H+ (R07618, EC 1.8.1.4). Catalysed by dihydrolipoyl dehydrogenase: lpdA_1 (DSCO28_16760), lpdA-1 (DSCO28_50160), lpdA_2 (DSCO28_52050), DSCO28_63940.
  Alternative to steps 4-5: 2-Oxoglutarate <=> Succinyl-CoA. 2 Reduced ferredoxin + Succinyl-CoA + CO2 + 2 H+ <=> 2 Oxidized ferredoxin + 2-Oxoglutarate + CoA (R01197, EC 1.2.7.11, 1.2.7.3). Catalysed by 2-oxoglutarate/2-oxoacid ferredoxin oxidoreductase subunit alpha: DSCO28_01160, DSCO28_05370, korA (DSCO28_17800), DSCO28_44620; 2-oxoglutarate/2-oxoacid ferredoxin oxidoreductase subunit beta: DSCO28_01170, DSCO28_05380, korB (DSCO28_17790), DSCO28_44630; 2-oxoglutarate ferredoxin oxidoreductase subunit delta: DSCO28_01150, DSCO28_05360, DSCO28_17810; 2-oxoglutarate ferredoxin oxidoreductase subunit gamma: DSCO28_01180, DSCO28_05390, korC (DSCO28_17780).
7. Succinyl-CoA <=> Succinate. ATP + Succinate + CoA <=> ADP + Orthophosphate + Succinyl-CoA (R00405, EC 6.2.1.5). Catalysed by succinyl-CoA synthetase alpha subunit: sucD (DSCO28_41600); succinyl-CoA synthetase beta subunit: sucC (DSCO28_41590). Alternatively: Succinyl-CoA + Acetate <=> Acetyl-CoA + Succinate (R10343, EC 2.8.3.18). Catalysed by succinyl-CoA:acetate CoA-transferase: DSCO28_63970.
8. Succinate <=> Fumarate. Quinone + Succinate <=> Hydroquinone + Fumarate (R02164, EC 1.3.5.1). Catalysed by succinate dehydrogenase flavoprotein subunit: sdhA (DSCO28_22280); succinate dehydrogenase iron-sulfur subunit: DSCO28_22290; succinate dehydrogenase cytochrome b subunit: DSCO28_22270.
9. Fumarate <=> (S)-Malate. (S)-Malate <=> Fumarate + H2O (R01082, EC 4.2.1.2). Catalysed by fumarate hydratase, class I: DSCO28_33690.
10. (S)-Malate <=> Oxaloacetate. (S)-Malate + NAD+ <=> Oxaloacetate + NADH + H+ (R00342, EC 1.1.1.37). Catalysed by malate dehydrogenase: DSCO28_00250, mdh (DSCO28_06510).

[Reaction sequence 2]
1. CO2 <=> CO. CO + H2O + 2 Oxidized ferredoxin <=> CO2 + 2 Reduced ferredoxin + 2 H+ (R07157, EC 1.2.7.4). Catalysed by anaerobic carbon-monoxide dehydrogenase iron sulfur subunit: DSCO28_32370, DSCO28_42680, cooF (DSCO28_44760); anaerobic carbon-monoxide dehydrogenase catalytic subunit: cooS_1 (DSCO28_32360), cooS_2 (DSCO28_36040), DSCO28_44770, cooS_3 (DSCO28_59740).
2. From the substrate of step 1: CO2 => Formate. Formate + NADP+ <=> CO2 + NADPH + H+ (R00134, EC 1.17.1.10). Catalysed by formate dehydrogenase (NADP+) alpha subunit: fdhA (DSCO28_14260), DSCO28_27650; formate dehydrogenase (NADP+) beta subunit: DSCO28_46070, sfrB (DSCO28_50930), DSCO28_53000, DSCO28_60770.
3. Formate + Tetrahydrofolate => 10-Formyltetrahydrofolate. Tetrahydrofolate + Formate + ATP <=> ADP + Orthophosphate + 10-Formyltetrahydrofolate (R00943, EC 6.3.4.3). Catalysed by formate--tetrahydrofolate ligase: fhs (DSCO28_69530).
4. 10-Formyltetrahydrofolate => 5,10-Methenyltetrahydrofolate. 5,10-Methenyltetrahydrofolate + H2O <=> 10-Formyltetrahydrofolate + H+ (R01655, EC 3.5.4.9). Catalysed by methylenetetrahydrofolate dehydrogenase (NADP+) / methenyltetrahydrofolate cyclohydrolase: folD2 (DSCO28_11280).
5. 5,10-Methenyltetrahydrofolate => 5,10-Methylenetetrahydrofolate. 5,10-Methylenetetrahydrofolate + NADP+ <=> 5,10-Methenyltetrahydrofolate + NADPH (R01220, EC 1.5.1.5). Catalysed by methylenetetrahydrofolate dehydrogenase (NADP+) / methenyltetrahydrofolate cyclohydrolase: folD2.
6. 5,10-Methylenetetrahydrofolate => 5-Methyltetrahydrofolate. 5-Methyltetrahydrofolate + NAD+ <=> 5,10-Methylenetetrahydrofolate + NADH + H+ (R07168, EC 1.5.1.54). Catalysed by methylenetetrahydrofolate reductase (NADH): DSCO28_20970, metF (DSCO28_29840), DSCO28_32230, DSCO28_39850, DSCO28_51450, DSCO28_72740.
7. CO + 5-Methyltetrahydrofolate => Tetrahydrofolate + Acetyl-CoA. 5-Methyltetrahydrofolate + Co(I) corrinoid protein + H+ <=> Methyl-Co(III) corrinoid protein + Tetrahydrofolate (R02289, EC 2.1.1.258). Catalysed by 5-methyltetrahydrofolate corrinoid/iron sulfur protein methyltransferase: DSCO28_10640, DSCO28_24780, DSCO28_59710. Then: Acetyl-CoA + Co(I) corrinoid protein + H+ <=> CO + Methyl-Co(III) corrinoid protein + CoA (R08433, EC 2.3.1.169). Catalysed by acetyl-CoA synthase: DSCO28_59730. Alternatively: Tetrahydrofolate + Acetyl-CoA <=> 5-Methyltetrahydrofolate + CoA + CO (R10243, EC 2.1.1.258, 2.3.1.169). Catalysed by acetyl-CoA decarbonylase/synthase, CODH/ACS complex subunit delta: DSCO28_59750; acetyl-CoA decarbonylase/synthase, CODH/ACS complex subunit gamma: DSCO28_59720; acetyl-CoA synthase: DSCO28_59730; 5-methyltetrahydrofolate corrinoid/iron sulfur protein methyltransferase: DSCO28_10640, DSCO28_24780, DSCO28_59710.

[Reaction sequence 3]
1. Glycerone phosphate <=> D-Glyceraldehyde 3-phosphate. D-Glyceraldehyde 3-phosphate <=> Glycerone phosphate (R01015, EC 5.3.1.1). Catalysed by triosephosphate isomerase (TIM): tpi (DSCO28_00900), DSCO28_73490.
2. D-Glyceraldehyde 3-phosphate <=> 3-Phospho-D-glyceroyl phosphate. D-Glyceraldehyde 3-phosphate + Orthophosphate + NAD+ <=> 3-Phospho-D-glyceroyl phosphate + NADH + H+ (R01061, EC 1.2.1.12). Catalysed by glyceraldehyde 3-phosphate dehydrogenase (phosphorylating): DSCO28_00910, DSCO28_58350, DSCO28_73510.
3. 3-Phospho-D-glyceroyl phosphate <=> 3-Phospho-D-glycerate. ATP + 3-Phospho-D-glycerate <=> ADP + 3-Phospho-D-glyceroyl phosphate (R01512, EC 2.7.2.3). Catalysed by phosphoglycerate kinase: pgk (DSCO28_10690).
4. 3-Phospho-D-glycerate <=> 2-Phospho-D-glycerate. 2-Phospho-D-glycerate <=> 3-Phospho-D-glycerate (R01518, EC 5.4.2.11, 5.4.2.12). Catalysed by 2,3-bisphosphoglycerate-dependent phosphoglycerate mutase: DSCO28_37550; 2,3-bisphosphoglycerate-independent phosphoglycerate mutase: gpmI (DSCO28_51790).
5. 2-Phospho-D-glycerate <=> Phosphoenolpyruvate. 2-Phospho-D-glycerate <=> Phosphoenolpyruvate + H2O (R00658, EC 4.2.1.11). Catalysed by enolase 1/2/3: eno (DSCO28_34920).
6. Phosphoenolpyruvate => Pyruvate. ATP + Pyruvate <=> ADP + Phosphoenolpyruvate (R00200, EC 2.7.1.40). Catalysed by pyruvate kinase: DSCO28_37350, pyk (DSCO28_41960).

[Reaction sequence 4]
1. D-Fructose 6-phosphate + D-Glyceraldehyde 3-phosphate <=> D-Erythrose 4-phosphate + D-Xylulose 5-phosphate (R01067, EC 2.2.1.1). Catalysed by transketolase: tkt (DSCO28_54540).
2. D-Erythrose 4-phosphate + D-Fructose 6-phosphate <=> Sedoheptulose 7-phosphate + D-Glyceraldehyde 3-phosphate. Sedoheptulose 7-phosphate + D-Glyceraldehyde 3-phosphate <=> D-Erythrose 4-phosphate + D-Fructose 6-phosphate (R08575, EC 2.2.1.2). Catalysed by transaldolase: tal (DSCO28_23070).
3. Sedoheptulose 7-phosphate + D-Glyceraldehyde 3-phosphate <=> D-Ribose 5-phosphate + D-Xylulose 5-phosphate (R01641, EC 2.2.1.1). Catalysed by transketolase: tkt.
4. D-Xylulose 5-phosphate <=> D-Ribulose 5-phosphate. D-Ribulose 5-phosphate <=> D-Xylulose 5-phosphate (R01529, EC 5.1.3.1). Catalysed by ribulose-phosphate 3-epimerase: rpe (DSCO28_07100).
5. D-Ribulose 5-phosphate <=> D-Ribose 5-phosphate. D-Ribose 5-phosphate <=> D-Ribulose 5-phosphate (R01056, EC 5.3.1.6). Catalysed by ribose 5-phosphate isomerase B: rpiB (DSCO28_49900).

[Reaction sequence 5]
1. Glycine + Lipoylprotein <=> [Protein]-S8-aminomethyldihydrolipoyllysine + CO2 (R03425, EC 1.4.4.2). Catalysed by glycine cleavage system P protein (glycine dehydrogenase) subunit 1: gcvP (DSCO28_04590), DSCO28_42410; glycine cleavage system P protein (glycine dehydrogenase) subunit 2: DSCO28_04600, gcvPB (DSCO28_42420).
2. [Protein]-S8-aminomethyldihydrolipoyllysine + Tetrahydrofolate <=> Dihydrolipoylprotein + 5,10-Methylenetetrahydrofolate + Ammonia (R04125, EC 2.1.2.10). Catalysed by glycine cleavage system T protein (aminomethyltransferase): DSCO28_42390.
3. Dihydrolipoylprotein => Lipoylprotein. Dihydrolipoylprotein + NAD+ <=> Lipoylprotein + NADH + H+ (R03815, EC 1.8.1.4). Catalysed by dihydrolipoyl dehydrogenase: lpdA_1, lpdA-1, lpdA_2, DSCO28_63940.
4. From the substrate of step 2: Glycine + Tetrahydrofolate => Ammonia + 5,10-Methylenetetrahydrofolate. Glycine + Tetrahydrofolate + NAD+ <=> 5,10-Methylenetetrahydrofolate + Ammonia + CO2 + NADH + H+ (R01221, EC 1.4.1.27). Catalysed by glycine cleavage system P protein (glycine dehydrogenase) subunit 1: gcvP, DSCO28_42410; glycine cleavage system P protein (glycine dehydrogenase) subunit 2: DSCO28_04600, gcvPB; dihydrolipoyl dehydrogenase: lpdA_1, lpdA-1, lpdA_2, DSCO28_63940; glycine cleavage system T protein (aminomethyltransferase): DSCO28_42390; glycine cleavage system H protein: gcvH (DSCO28_42400).

[Reaction sequence 6]
1. 3-Phospho-D-glycerate => 3-Phosphonooxypyruvate. 3-Phospho-D-glycerate + NAD+ <=> 3-Phosphonooxypyruvate + NADH + H+ (R01513, EC 1.1.1.95). Catalysed by D-3-phosphoglycerate dehydrogenase / 2-oxoglutarate reductase: serA_1 (DSCO28_05640), DSCO28_57970, serA_2 (DSCO28_60680).
2. 3-Phosphonooxypyruvate => O-Phospho-L-serine. O-Phospho-L-serine + 2-Oxoglutarate <=> 3-Phosphonooxypyruvate + L-Glutamate (R04173, EC 2.6.1.52). Catalysed by phosphoserine aminotransferase: serC (DSCO28_35370).
3. O-Phospho-L-serine => L-Serine. O-Phospho-L-serine + H2O <=> L-Serine + Orthophosphate (R00582, EC 3.1.3.3). Catalysed by phosphoserine / homoserine phosphotransferase: thrH (DSCO28_30470).

[Reaction sequence 7]
1. Pyruvate + Thiamin diphosphate => 2-(alpha-Hydroxyethyl)thiamine diphosphate. Pyruvate + Thiamin diphosphate <=> 2-(alpha-Hydroxyethyl)thiamine diphosphate + CO2 (R00014, EC 1.2.4.1). Catalysed by pyruvate dehydrogenase E1 component: DSCO28_52030.
2. 2-(alpha-Hydroxyethyl)thiamine diphosphate + Enzyme N6-(lipoyl)lysine <=> [Dihydrolipoyllysine-residue acetyltransferase] S-acetyldihydrolipoyllysine + Thiamin diphosphate (R03270, EC 1.2.4.1). Catalysed by pyruvate dehydrogenase E1 component: DSCO28_52030.
3. [Dihydrolipoyllysine-residue acetyltransferase] S-acetyldihydrolipoyllysine => Acetyl-CoA + Enzyme N6-(dihydrolipoyl)lysine. Acetyl-CoA + Enzyme N6-(dihydrolipoyl)lysine <=> CoA + [Dihydrolipoyllysine-residue acetyltransferase] S-acetyldihydrolipoyllysine (R02569, EC 2.3.1.12). Catalysed by pyruvate dehydrogenase E2 component (dihydrolipoyllysine-residue acetyltransferase): acoC (DSCO28_16750), DSCO28_52040.
  Alternative to steps 1-3: Pyruvate => Acetyl-CoA. Pyruvate + CoA + NAD+ <=> Acetyl-CoA + CO2 + NADH + H+ (R00209, EC 1.2.1.104). Catalysed by pyruvate dehydrogenase E1 component: DSCO28_52030; dihydrolipoyl dehydrogenase: lpdA_1, lpdA-1, lpdA_2, DSCO28_63940; pyruvate dehydrogenase E2 component (dihydrolipoyllysine-residue acetyltransferase): acoC, DSCO28_52040. Alternatively: 2 Reduced ferredoxin + Acetyl-CoA + CO2 + 2 H+ <=> 2 Oxidized ferredoxin + Pyruvate + CoA (R01196, EC 1.2.7.1, 1.2.7.11). Catalysed by 2-oxoglutarate/2-oxoacid ferredoxin oxidoreductase subunit alpha: DSCO28_01160, DSCO28_05370, korA, DSCO28_44620; 2-oxoglutarate/2-oxoacid ferredoxin oxidoreductase subunit beta: DSCO28_01170, DSCO28_05380, korB, DSCO28_44630; pyruvate-ferredoxin/flavodoxin oxidoreductase: poR_1 (DSCO28_25980), poR_2 (DSCO28_33650). Alternatively: Pyruvate + CoA + Oxidized flavodoxin <=> Acetyl-CoA + CO2 + Reduced flavodoxin (R10866, EC 1.2.8.1). Catalysed by pyruvate-ferredoxin/flavodoxin oxidoreductase: poR_1, poR_2.
4. Enzyme N6-(dihydrolipoyl)lysine => Enzyme N6-(lipoyl)lysine. Reaction R07618 (lpdA_1, lpdA-1, lpdA_2, DSCO28_63940), as in step 6 of reaction sequence 1.

[Reaction sequence 8]
1. L-Serine => O-Acetyl-L-serine. L-Serine + Acetyl-CoA <=> O-Acetyl-L-serine + CoA (R00586, EC 2.3.1.30). Catalysed by serine O-acetyltransferase: DSCO28_24600, cysE (DSCO28_33260).
2. O-Acetyl-L-serine + Hydrogen sulfide => L-Cysteine. O-Acetyl-L-serine + Hydrogen sulfide <=> L-Cysteine + Acetate (R00897, EC 2.5.1.47). Catalysed by cysteine synthase: cysK (DSCO28_24590).

[Reaction sequence 9 (genes listed for only part of it)]
1. Acetyl-CoA <=> Pyruvate. Reaction R01196 (DSCO28_01160, DSCO28_05370, korA, DSCO28_44620, DSCO28_01170, DSCO28_05380, korB, DSCO28_44630, poR_1, poR_2), as in the alternative to steps 1-3 of reaction sequence 7. Alternatively: Reaction R10866 (poR_1, poR_2), as in the alternative to steps 1-3 of reaction sequence 7.
2. Pyruvate => Phosphoenolpyruvate. ATP + Pyruvate + H2O <=> AMP + Phosphoenolpyruvate + Orthophosphate (R00199, EC 2.7.9.2). Catalysed by pyruvate, water dikinase: DSCO28_01590, DSCO28_65390, DSCO28_65440. Alternatively: ATP + Pyruvate + Orthophosphate <=> AMP + Phosphoenolpyruvate + Diphosphate (R00206, EC 2.7.9.1). Catalysed by pyruvate, orthophosphate dikinase: DSCO28_40310, DSCO28_58360, DSCO28_65360.
3. Phosphoenolpyruvate => Oxaloacetate. Reaction R00345. No gene is listed for this step.
  Alternative to steps 2-3: Pyruvate => Oxaloacetate. ATP + Pyruvate + HCO3- <=> ADP + Orthophosphate + Oxaloacetate (R00344, EC 6.4.1.1). Catalysed by pyruvate carboxylase subunit B: DSCO28_41580.
4. Oxaloacetate <=> (S)-Malate. Reaction R00342 (DSCO28_00250, mdh), as in step 10 of reaction sequence 1.
5. (S)-Malate <=> Fumarate. Reaction R01082 (DSCO28_33690), as in step 9 of reaction sequence 1.
6. Fumarate <=> Succinate. Reaction R02164 (sdhA, DSCO28_22290, DSCO28_22270), as in step 8 of reaction sequence 1.
7. Succinate <=> Succinyl-CoA. Reaction R00405 (sucD, sucC), as in step 7 of reaction sequence 1.
8. Succinyl-CoA <=> 2-Oxoglutarate. Reaction R01197 (DSCO28_01160, DSCO28_05370, korA, DSCO28_44620, DSCO28_01170, DSCO28_05380, korB, DSCO28_44630, DSCO28_01150, DSCO28_05360, DSCO28_17810, DSCO28_01180, DSCO28_05390, korC), as in the alternative to steps 4-5 of reaction sequence 1.
9. 2-Oxoglutarate <=> Isocitrate. Reaction R00267 (icd), as in step 3 of reaction sequence 1.
10. Isocitrate => cis-Aconitate. Reaction R01900 (acoA_2), as in step 2 of reaction sequence 1.
11. cis-Aconitate => Citrate. Reaction R01325 (acoA_2), as in step 2 of reaction sequence 1.
12. Citrate => (3S)-Citryl-CoA. Reaction R01322. No gene is listed for this step.
13. (3S)-Citryl-CoA => Oxaloacetate + Acetyl-CoA. Reaction R00354. No gene is listed for this step.

[Reaction sequence 10 (genes listed for only part of it)]
1. CO2 + D-Ribulose 1,5-bisphosphate => 3-Phospho-D-glycerate. Reaction R00024. No gene is listed for this step.
2. 3-Phospho-D-glycerate <=> 3-Phospho-D-glyceroyl phosphate. Reaction R01512 (pgk), as in step 3 of reaction sequence 3.
3. 3-Phospho-D-glyceroyl phosphate <=> D-Glyceraldehyde 3-phosphate. Reaction R01061 (DSCO28_00910, DSCO28_58350, DSCO28_73510), as in step 2 of reaction sequence 3.
4. D-Glyceraldehyde 3-phosphate <=> Glycerone phosphate. Reaction R01015 (tpi, DSCO28_73490), as in step 1 of reaction sequence 3.
5. D-Glyceraldehyde 3-phosphate + Glycerone phosphate <=> D-Fructose 1,6-bisphosphate. D-Fructose 1,6-bisphosphate <=> Glycerone phosphate + D-Glyceraldehyde 3-phosphate (R01068, EC 4.1.2.13). Catalysed by fructose-bisphosphate aldolase, class II: DSCO28_11820, fbaA_2 (DSCO28_45410).
6. D-Fructose 1,6-bisphosphate => D-Fructose 6-phosphate. Reaction R00762. No gene is listed for this step.
7. D-Fructose 6-phosphate + D-Glyceraldehyde 3-phosphate <=> D-Erythrose 4-phosphate + D-Xylulose 5-phosphate. Reaction R01067 (tkt), as in step 1 of reaction sequence 4.
8. D-Erythrose 4-phosphate + Glycerone phosphate => Sedoheptulose 1,7-bisphosphate. Sedoheptulose 1,7-bisphosphate <=> Glycerone phosphate + D-Erythrose 4-phosphate (R01829, EC 4.1.2.13). Catalysed by fructose-bisphosphate aldolase, class II: DSCO28_11820, fbaA_2.
9. From the product of step 7: D-Erythrose 4-phosphate + D-Fructose 6-phosphate <=> Sedoheptulose 7-phosphate + D-Glyceraldehyde 3-phosphate. Reaction R08575 (tal), as in step 2 of reaction sequence 4.
10. From the product of step 8: Sedoheptulose 1,7-bisphosphate => Sedoheptulose 7-phosphate. Reaction R01845. No gene is listed for this step.
11. Sedoheptulose 7-phosphate + D-Glyceraldehyde 3-phosphate <=> D-Ribose 5-phosphate + D-Xylulose 5-phosphate. Reaction R01641 (tkt), as in step 3 of reaction sequence 4.
12. D-Ribose 5-phosphate <=> D-Ribulose 5-phosphate. Reaction R01056 (rpiB), as in step 5 of reaction sequence 4.
13. From the product of step 11: D-Xylulose 5-phosphate <=> D-Ribulose 5-phosphate. Reaction R01529 (rpe), as in step 4 of reaction sequence 4.
14. D-Ribulose 5-phosphate => D-Ribulose 1,5-bisphosphate. Reaction R01523. No gene is listed for this step.

[Reaction sequence 11 (genes listed for only part of it)]
1. alpha-D-Glucose => alpha-D-Glucose 6-phosphate. Reaction R01786 or R02189 or R09085. No gene is listed for this step.
2. alpha-D-Glucose 6-phosphate <=> D-Fructose 6-phosphate (R13199, EC 5.3.1.9). Catalysed by glucose-6-phosphate isomerase: pgi (DSCO28_06180).
3. D-Fructose 6-phosphate => D-Fructose 1,6-bisphosphate. ATP + D-Fructose 6-phosphate <=> ADP + D-Fructose 1,6-bisphosphate (R00756, EC 2.7.1.11). Catalysed by 6-phosphofructokinase 1: pfkA (DSCO28_11780).
4. D-Fructose 1,6-bisphosphate <=> Glycerone phosphate + D-Glyceraldehyde 3-phosphate. Reaction R01068 (DSCO28_11820, fbaA_2), as in step 5 of reaction sequence 10.
5. Glycerone phosphate <=> D-Glyceraldehyde 3-phosphate. Reaction R01015 (tpi, DSCO28_73490), as in step 1 of reaction sequence 3.
6. D-Glyceraldehyde 3-phosphate <=> 3-Phospho-D-glyceroyl phosphate. Reaction R01061 (DSCO28_00910, DSCO28_58350, DSCO28_73510), as in step 2 of reaction sequence 3.
7. 3-Phospho-D-glyceroyl phosphate <=> 3-Phospho-D-glycerate. Reaction R01512 (pgk), as in step 3 of reaction sequence 3.
8. 3-Phospho-D-glycerate <=> 2-Phospho-D-glycerate. Reaction R01518 (DSCO28_37550, gpmI), as in step 4 of reaction sequence 3.
9. 2-Phospho-D-glycerate <=> Phosphoenolpyruvate. Reaction R00658 (eno), as in step 5 of reaction sequence 3.
10. Phosphoenolpyruvate => Pyruvate. Reaction R00200 (DSCO28_37350, pyk), as in step 6 of reaction sequence 3.

[Reaction sequence 12 (genes listed for only part of it)]
1. Methylamine => 2-(Methylthio)ethanesulfonate. Reaction R09998. No gene is listed for this step.
2. New starting compound: Dimethylamine => 2-(Methylthio)ethanesulfonate. Reaction R09999. No gene is listed for this step.
3. New starting compound: Trimethylamine => 2-(Methylthio)ethanesulfonate. Trimethylamine + Coenzyme M <=> 2-(Methylthio)ethanesulfonate + Dimethylamine (R09124, EC 2.1.1.247, 2.1.1.250). Catalysed by trimethylamine corrinoid protein: mtbC_1 (DSCO28_26940), mtbC_2 (DSCO28_70170).
4. 2-(Methylthio)ethanesulfonate + Coenzyme B => Methane + Coenzyme M 7-mercaptoheptanoylthreonine-phosphate heterodisulfide. Reaction R04541. No gene is listed for this step.
5. Coenzyme M 7-mercaptoheptanoylthreonine-phosphate heterodisulfide => Coenzyme B. Coenzyme B + Coenzyme M + 2 Oxidized ferredoxin <=> Coenzyme M 7-mercaptoheptanoylthreonine-phosphate heterodisulfide + 2 Reduced ferredoxin + 2 H+ (R11931, EC 1.8.7.3). Catalysed by heterodisulfide reductase subunit A2: DSCO28_05430, DSCO28_11030, DSCO28_20160, DSCO28_20230, DSCO28_27560, DSCO28_27590, DSCO28_32240, DSCO28_36070, DSCO28_39880, DSCO28_66090; heterodisulfide reductase subunit B2: DSCO28_20260, DSCO28_27610; heterodisulfide reductase subunit C2: hdrC (DSCO28_20250), DSCO28_27600. Alternatively: Coenzyme B + Coenzyme M + 2 Coenzyme F420 + 2 Reduced ferredoxin + 2 H+ <=> Coenzyme M 7-mercaptoheptanoylthreonine-phosphate heterodisulfide + 2 Reduced coenzyme F420 + 2 Oxidized ferredoxin (R11928, EC 1.8.98.4). Catalysed by heterodisulfide reductase subunit A2: DSCO28_05430, DSCO28_11030, DSCO28_20160, DSCO28_20230, DSCO28_27560, DSCO28_27590, DSCO28_32240, DSCO28_36070, DSCO28_39880, DSCO28_66090; heterodisulfide reductase subunit B2: DSCO28_20260, DSCO28_27610; heterodisulfide reductase subunit C2: hdrC, DSCO28_27600. Alternatively: Coenzyme B + Coenzyme M + 2 Reduced ferredoxin + 2 H+ <=> Coenzyme M 7-mercaptoheptanoylthreonine-phosphate heterodisulfide + 2 Oxidized ferredoxin + 2 Hydrogen (R11943, EC 1.8.98.5). Catalysed by heterodisulfide reductase subunit A2: DSCO28_05430, DSCO28_11030, DSCO28_20160, DSCO28_20230, DSCO28_27560, DSCO28_27590, DSCO28_32240, DSCO28_36070, DSCO28_39880, DSCO28_66090; heterodisulfide reductase subunit B2: DSCO28_20260, DSCO28_27610; heterodisulfide reductase subunit C2: hdrC, DSCO28_27600; F420-non-reducing hydrogenase iron-sulfur subunit: DSCO28_11040, DSCO28_14250, DSCO28_20170, DSCO28_20240, hdrG_1 (DSCO28_27570), DSCO28_27640, hdrG_2 (DSCO28_36080), DSCO28_39870, DSCO28_66100. Alternatively: Coenzyme B + Coenzyme M + 2 Reduced ferredoxin + 2 CO2 + 2 H+ <=> Coenzyme M 7-mercaptoheptanoylthreonine-phosphate heterodisulfide + 2 Oxidized ferredoxin + 2 Formate (R11944, EC 1.8.98.6). Catalysed by formate dehydrogenase (coenzyme F420) beta subunit: DSCO28_27580, DSCO28_27830, DSCO28_36090; heterodisulfide reductase subunit A2: DSCO28_05430, DSCO28_11030, DSCO28_20160, DSCO28_20230, DSCO28_27560, DSCO28_27590, DSCO28_32240, DSCO28_36070, DSCO28_39880, DSCO28_66090; heterodisulfide reductase subunit B2: DSCO28_20260, DSCO28_27610; heterodisulfide reductase subunit C2: hdrC, DSCO28_27600; F420-non-reducing hydrogenase iron-sulfur subunit: DSCO28_11040, DSCO28_14250, DSCO28_20170, DSCO28_20240, hdrG_1, DSCO28_27640, hdrG_2, DSCO28_39870, DSCO28_66100; formate dehydrogenase (coenzyme F420) alpha subunit: DSCO28_26720, DSCO28_48980, DSCO28_65560.

[Reaction sequence 13 (genes listed for only part of it)]
1. Propanoyl-CoA => (S)-Methylmalonyl-CoA. Reaction R01859. No gene is listed for this step.
2. (S)-Methylmalonyl-CoA => (R)-Methylmalonyl-CoA. (R)-Methylmalonyl-CoA <=> (S)-Methylmalonyl-CoA (R02765, EC 5.1.99.1). Catalysed by methylmalonyl-CoA/ethylmalonyl-CoA epimerase: DSCO28_10390, DSCO28_18580, DSCO28_39210, DSCO28_49000, DSCO28_56480.
3. (R)-Methylmalonyl-CoA <=> Succinyl-CoA (R00833, EC 5.4.99.2). Catalysed by methylmalonyl-CoA mutase: DSCO28_41540; methylmalonyl-CoA mutase, N-terminal domain: DSCO28_56410; methylmalonyl-CoA mutase, C-terminal domain: DSCO28_56400.

[Further reactions]
  Crotonoyl-CoA <=> (S)-3-Hydroxybutanoyl-CoA. (S)-3-Hydroxybutanoyl-CoA <=> Crotonoyl-CoA + H2O (R03026, EC 4.2.1.150, 4.2.1.17). Catalysed by short-chain-enoyl-CoA hydratase: crt2 (DSCO28_02560), DSCO28_15940, crt_2 (DSCO28_17280), DSCO28_25920, DSCO28_47490, yngF (DSCO28_50230), crt_3 (DSCO28_52380), crt_4 (DSCO28_65530), DSCO28_71500; enoyl-CoA hydratase / 3-hydroxyacyl-CoA dehydrogenase: DSCO28_15340, DSCO28_57300.
  (S)-3-Hydroxybutanoyl-CoA <=> Acetoacetyl-CoA. (S)-3-Hydroxybutanoyl-CoA + NAD+ <=> Acetoacetyl-CoA + NADH + H+ (R01975, EC 1.1.1.35). Catalysed by 3-hydroxyacyl-CoA dehydrogenase: DSCO28_48470; enoyl-CoA hydratase / 3-hydroxyacyl-CoA dehydrogenase: DSCO28_15340, DSCO28_57300.
  Acetoacetyl-CoA <=> Acetyl-CoA. 2 Acetyl-CoA <=> CoA + Acetoacetyl-CoA (R00238, EC 2.3.1.9). Catalysed by acetyl-CoA C-acetyltransferase: DSCO28_05170, DSCO28_10760, DSCO28_15380, DSCO28_15430, thl_1 (DSCO28_15930), DSCO28_17290, DSCO28_17370, DSCO28_19960, DSCO28_44060, DSCO28_57290, DSCO28_67730, DSCO28_67860, thl_2 (DSCO28_71510).
  (R)-3-Hydroxybutanoyl-CoA <=> Crotonoyl-CoA. (R)-3-Hydroxybutanoyl-CoA <=> Crotonoyl-CoA + H2O (R03027, EC 4.2.1.55). Catalysed by 3-hydroxybutyryl-CoA dehydratase: phaJ (DSCO28_47180).
  (2S)-Ethylmalonyl-CoA <=> (2R)-Ethylmalonyl-CoA (R09979, EC 5.1.99.1). Catalysed by methylmalonyl-CoA/ethylmalonyl-CoA epimerase: DSCO28_10390, DSCO28_18580, DSCO28_39210, DSCO28_49000, DSCO28_56480.
  Hydrogen peroxide => Oxygen. 2 Hydrogen peroxide <=> Oxygen + 2 H2O (R00009, EC 1.11.1.6). Catalysed by catalase: DSCO28_27420, katA (DSCO28_33060).
  Glycine => L-Serine. 5,10-Methylenetetrahydrofolate + Glycine + H2O <=> Tetrahydrofolate + L-Serine (R00945, EC 2.1.2.1). Catalysed by glycine hydroxymethyltransferase: glyA (DSCO28_49890).
  D-Glycerate => 2-Phospho-D-glycerate. D-Glycerate + ATP <=> 2-Phospho-D-glycerate + ADP (R08572, EC 2.7.1.165). Catalysed by glycerate 2-kinase: DSCO28_41950.
  CO2 <=> Formylmethanofuran. Formylmethanofuran + 2 Oxidized ferredoxin + H2O <=> Methanofuran + 2 Reduced ferredoxin + CO2 + 2 H+ (R03015, EC 1.2.7.12). Catalysed by formylmethanofuran dehydrogenase subunit E: DSCO28_09250, DSCO28_28530.
  Acetate => Acetyl-CoA. ATP + Acetate + CoA <=> AMP + Diphosphate + Acetyl-CoA (R00235, EC 6.2.1.1). Catalysed by acetyl-CoA synthetase: acs (DSCO28_06590), DSCO28_15370, acsA_1 (DSCO28_26680), acsA_2 (DSCO28_26710), DSCO28_46640.
  Acetyl-CoA => 5-Methyl-5,6,7,8-tetrahydromethanopterin. Acetyl-CoA + 5,6,7,8-Tetrahydromethanopterin <=> CoA + 5-Methyl-5,6,7,8-tetrahydromethanopterin + CO (R09096). Catalysed by acetyl-CoA decarbonylase/synthase, CODH/ACS complex subunit delta: DSCO28_59750; acetyl-CoA decarbonylase/synthase, CODH/ACS complex subunit gamma: DSCO28_59720.
  3-Oxopropanoate => Acetyl-CoA. 3-Oxopropanoate + CoA + NAD+ <=> Acetyl-CoA + CO2 + NADH + H+ (R00705, EC 1.2.1.18, 1.2.1.27). Catalysed by malonate-semialdehyde dehydrogenase (acetylating) / methylmalonate-semialdehyde dehydrogenase: DSCO28_43770.
  3-Oxopropanoate => Acetyl-CoA. 3-Oxopropanoate + CoA + NADP+ <=> Acetyl-CoA + CO2 + NADPH + H+ (R00706, EC 1.2.1.18). Catalysed by malonate-semialdehyde dehydrogenase (acetylating) / methylmalonate-semialdehyde dehydrogenase: DSCO28_43770.
  CO => Acetyl-CoA. Acetyl-CoA + Tetrahydrosarcinapterin <=> CoA + 5-Methyl-H4SPT + CO (R10219). Catalysed by acetyl-CoA decarbonylase/synthase, CODH/ACS complex subunit delta: DSCO28_59750; acetyl-CoA decarbonylase/synthase, CODH/ACS complex subunit gamma: DSCO28_59720.
  D-Ribose 5-phosphate <=> 5-Phospho-alpha-D-ribose 1-diphosphate. ATP + D-Ribose 5-phosphate <=> AMP + 5-Phospho-alpha-D-ribose 1-diphosphate (R01049, EC 2.7.6.1). Catalysed by ribose-phosphate pyrophosphokinase: prs (DSCO28_52740), prsA (DSCO28_60710).
  (Z)-But-2-ene-1,2,3-tricarboxylate <=> (2S,3R)-3-Hydroxybutane-1,2,3-tricarboxylate. (2S,3R)-3-Hydroxybutane-1,2,3-tricarboxylate <=> (Z)-But-2-ene-1,2,3-tricarboxylate + H2O (R04425, EC 4.2.1.99). Catalysed by aconitate hydratase A / 2-methylisocitrate dehydratase: acoA_2.
  D-Glyceraldehyde => D-Glycerate. D-Glyceraldehyde + H2O + Oxidized ferredoxin <=> D-Glycerate + H+ + Reduced ferredoxin (R08571, EC 1.2.7.5). Catalysed by aldehyde:ferredoxin oxidoreductase: DSCO28_05740, DSCO28_16310, DSCO28_22620, DSCO28_35380, DSCO28_42670, DSCO28_43800, DSCO28_58010, DSCO28_60510, DSCO28_62910, DSCO28_64890, DSCO28_65990, DSCO28_66060.
  (S)-3-Hydroxybutanoyl-CoA <=> Acetoacetyl-CoA. (S)-3-Hydroxybutanoyl-CoA + NADP+ <=> Acetoacetyl-CoA + NADPH + H+ (R01976, EC 1.1.1.157). Catalysed by 3-hydroxybutyryl-CoA dehydrogenase: DSCO28_15390, hbd_1 (DSCO28_15920), DSCO28_32490, DSCO28_44050, DSCO28_47470, DSCO28_56280, hbd_2 (DSCO28_65550), DSCO28_71520.
  D-Glyceraldehyde 3-phosphate => 3-Phospho-D-glycerate. D-Glyceraldehyde 3-phosphate + NADP+ + H2O <=> 3-Phospho-D-glycerate + NADPH + H+ (R01058, EC 1.2.1.9). Catalysed by glyceraldehyde-3-phosphate dehydrogenase (NADP+): DSCO28_37370.
  2-Oxoglutarate => Succinyl-CoA. 2-Oxoglutarate + CoA + NAD+ <=> Succinyl-CoA + CO2 + NADH + H+ (R08549, EC 1.2.1.105). Catalysed by 2-oxoglutarate dehydrogenase E1 component: sucA; dihydrolipoyl dehydrogenase: lpdA_1, lpdA-1, lpdA_2, DSCO28_63940; 2-oxoglutarate dehydrogenase E2 component (dihydrolipoamide succinyltransferase): sucB.
  alpha-D-Glucose 6-phosphate <=> beta-D-Fructose 6-phosphate (R02740, EC 5.3.1.9). Catalysed by glucose-6-phosphate isomerase: pgi.
  Ammonia => Carbamoyl phosphate. ATP + Ammonia + HCO3- <=> ADP + Carbamoyl phosphate + H2O (R00150, EC 2.7.2.2). Catalysed by carbamate kinase: cpkA (DSCO28_21040).
  Formylmethanofuran => Formate. Formylmethanofuran + H2O <=> Formate + Methanofuran (R08060, EC 1.2.7.12). Catalysed by formylmethanofuran dehydrogenase subunit E: DSCO28_09250, DSCO28_28530.
  Formate => CO2. Formate + NAD+ <=> H+ + CO2 + NADH (R00519, EC 1.17.1.9). Catalysed by formate dehydrogenase iron-sulfur subunit: DSCO28_57360.
  Formate => CO2. Formate + Coenzyme F420 <=> CO2 + Reduced coenzyme F420 (R10797, EC 1.17.98.3). Catalysed by formate dehydrogenase (coenzyme F420) beta subunit: DSCO28_27580, DSCO28_27830, DSCO28_36090; formate dehydrogenase (coenzyme F420) alpha subunit: DSCO28_26720, DSCO28_48980, DSCO28_65560.

The pathway described above: Carbon metabolism - Desulfosarcina ovata subsp. sediminis
KEGG pathway dov01200
Class: Pathway map

Carbon metabolism is the most basic aspect of life. This map presents an overall view of central carbon metabolism, where the number of carbons is shown for each compound denoted by a circle, excluding a cofactor (CoA, CoM, THF, or THMPT) that is replaced by an asterisk. The map contains carbon utilization pathways of glycolysis (map00010), pentose phosphate pathway (map00030), and citrate cycle (map00020), and six known carbon fixation pathways (map00710 and map00720) as well as some pathways of methane metabolism (map00680). The six carbon fixation pathways are: (1) reductive pentose phosphate cycle (Calvin cycle) in plants and cyanobacteria that perform oxygenic photosynthesis, (2) reductive citrate cycle in photosynthetic green sulfur bacteria and some chemolithoautotrophs, (3) 3-hydroxypropionate bi-cycle in photosynthetic green nonsulfur bacteria, two variants of 4-hydroxybutyrate pathways in Crenarchaeota called (4) hydroxypropionate-hydroxybutyrate cycle and (5) dicarboxylate-hydroxybutyrate cycle, and (6) reductive acetyl-CoA pathway in methanogenic bacteria.

[Modules complete in this genome]
  Serine biosynthesis, glycerate-3P => serine (M00020)
  Cysteine biosynthesis, serine => cysteine (M00021)
  Citrate cycle, first carbon oxidation, oxaloacetate => 2-oxoglutarate (M00010)
  Citrate cycle, second carbon oxidation, 2-oxoglutarate => oxaloacetate (M00011)
  Glycolysis, core module involving three-carbon compounds (M00002)
  PRPP biosynthesis, ribose-5P => PRPP (M00005)
  Reductive acetyl-CoA pathway (Wood-Ljungdahl pathway) (M00377)
  Pentose phosphate pathway, non-oxidative phase, fructose-6P => ribose-5P (M00007)
  Citrate cycle (TCA cycle, Krebs cycle) (M00009)
  Glycine cleavage system (M00621)
  Pyruvate oxidation, pyruvate => acetyl-CoA (M00307)
